One subsystem of AGORA 1.03 Megamonas hypermegale ART12/1, a genome-scale metabolic model of Megamonas hypermegale ART12/1: 8 reactions and 8 genes.

reaction | equation | compartment | EC | gene rule | PMID
L,L-diaminopimelate aminotransferase | LL-2,6-Diaminoheptanedioate + 2-Oxoglutarate ⇌ L-glutamate(1-) + H2O + H+ + 2,3,4,5-Tetrahydrodipicolinate | cytosol | - | 657316.3.peg.1397 | -
6-Amino-2-oxohexanoate cyclation | 6-amino-2-oxohexanoic acid ⇌ 1-piperideine-2-carboxylate + H2O | cytosol | - | - | -
diaminopimelate epimerase | LL-2,6-Diaminoheptanedioate ⇌ meso-2,6-Diaminoheptanedioate | cytosol | 5.1.1.7 | 657316.3.peg.813 | -
diaminopimelate decarboxylase | meso-2,6-Diaminoheptanedioate + H+ → CO2 + L-lysinium(1+) | cytosol | 4.1.1.20 | 657316.3.peg.486 | -
lysine decarboxylase | H+ + L-lysinium(1+) → 1,5-Diaminopentane + CO2 | cytosol | 4.1.1.18 | 657316.3.peg.1426 or 657316.3.peg.1771 | -
dihydrodipicolinate synthase | L-Aspartate 4-semialdehyde + pyruvate → 2,3-Dihydrodipicolinate + 2 H2O + H+ | cytosol | - | 657316.3.peg.773 | -
dihydrodipicolinate reductase (NADPH) | 2,3-Dihydrodipicolinate + H+ + NADPH → NADP+ + 2,3,4,5-Tetrahydrodipicolinate | cytosol | 1.3.1.26 | 657316.3.peg.1608 and 657316.3.peg.1609 | -
L-2-Amino-6-oxopimelate conversion to 2,3,4,5-Tetrahydrodipicolinate (spontaneous) | L-2-Amino-6-oxopimelate → H2O + H+ + 2,3,4,5-Tetrahydrodipicolinate | cytosol | - | - | -

Genes: 657316.3.peg.1397, 657316.3.peg.486, 657316.3.peg.813, 657316.3.peg.1608, 657316.3.peg.1609, 657316.3.peg.773, 657316.3.peg.1426, 657316.3.peg.1771

Subsystem: Lysine metabolism